aliphatic glucosinolate biosynthesis, side chain elongation cycle in an organism or community that the file does not name
Subsystem of miBC2022_Adlercreutzia_aquisgranensis_DSM108611-draft (thh32/MiMiC2), a genome-scale metabolic model of an organism or community that the file does not name. It holds 3 reactions and 1 gene.

1. (2R,3S)-3-methylmalate:NAD+ oxidoreductase, EC 1.1.1.85
   NAD + D-erythro-3-Methylmalate → CO2 + NADH + 2-Oxobutyrate  (cytosol)
   Genes: NODE_8_length_153514_cov_386.086205_143189_142170

2. 3-Isopropylmalate:NAD+ oxidoreductase, EC 1.1.1.85
   NAD + 3-Isopropylmalate ⇌ H+ + NADH + 2-isopropyl-3-oxosuccinate  (cytosol)
   Genes: NODE_8_length_153514_cov_386.086205_143189_142170

3. 3-isopropylmalate dehydrogenase, EC 1.1.1.85
   NAD + 3-Isopropylmalate → CO2 + NADH + 4MOP  (cytosol)
   Genes: NODE_8_length_153514_cov_386.086205_143189_142170